Pentose and glucuronate interconversions in Mycolicibacterium neoaurum VKM Ac-1815D
Subsystem of KBase model GCF_000317305.3, a genome-scale metabolic model of Mycolicibacterium neoaurum VKM Ac-1815D. It holds 6 reactions and 7 genes.
The model file names no subsystems; reactions are grouped by the subsystem or pathway that their identifiers have in BiGG, VMH, KEGG or MetaCyc, so a group may be only a fragment of its pathway.

- ATP + D-Lyxulose <=> ADP + H+ + D-Xylulose5-phosphate in the cytosol. ATP:D-xylulose 5-phosphotransferase (EC 2.7.1.17), encoded by D174_RS24180 and D174_RS13070. KEGG R01639.
- ATP + D-Ribulose <=> ADP + H+ + D-Ribulose5-phosphate in the cytosol. ATP:D-ribulose 5-phosphotransferase (EC 2.7.1.16, 2.7.1.47), encoded by D174_RS11320. KEGG R01526.
- UTP + Glucose-1-phosphate <=> PPi + UDP-glucose in the cytosol. UTP:alpha-D-glucose-1-phosphate uridylyltransferase (EC 2.7.7.9), encoded by D174_RS21910. KEGG R00289.
- ATP + L-Ribulose <=> ADP + H+ + L-ribulose-5-phosphate in the cytosol. ATP:L-ribulose 5-phosphotransferase (EC 2.7.1.16), encoded by D174_RS11320. KEGG R02439.
- H2O + NADP + 2,5-Dioxopentanoate => NADPH + 2-Oxoglutarate + 2 H+ in the cytosol. 2,5-dioxopentanoate:NADP+ 5-oxidoreductase (EC 1.2.1.26, 1.2.1.3), encoded by D174_RS24685. KEGG R00264.
- NADP + L-Lyxitol <=> NADPH + H+ + L-Arabinose in the cytosol. L-Arabitol:NADP+ 1-oxidoreductase (EC 1.1.1.21), encoded by D174_RS10645 and D174_RS10640. KEGG R01759.

Genes: D174_RS24180, D174_RS13070, D174_RS11320, D174_RS21910, D174_RS24685, D174_RS10645, D174_RS10640